A KEGG organism pathway
Organism: Sphingobacterium multivorum (Prokaryotes > Bacteria > Bacteroidota > Sphingobacterium) (part 1 of 3)
Derived from the reference map by orthology, which does not show that the pathway is active here.

Reaction sequence 1:
1) Pyruvate <=> (S)-2-Acetolactate. (S)-2-Acetolactate + CO2 <=> 2 Pyruvate (R00226, EC 2.2.1.6). Catalysed by acetolactate synthase I/II/III large subunit: ilvB (I6J00_14220); acetolactate synthase I/III small subunit: ilvN (I6J00_14225).
2) (S)-2-Acetolactate <=> 3-Hydroxy-3-methyl-2-oxobutanoic acid (R05071, EC 1.1.1.86). Catalysed by ketol-acid reductoisomerase: ilvC (I6J00_14235).
3) 3-Hydroxy-3-methyl-2-oxobutanoic acid <=> (R)-2,3-Dihydroxy-3-methylbutanoate. (R)-2,3-Dihydroxy-3-methylbutanoate + NADP+ <=> 3-Hydroxy-3-methyl-2-oxobutanoic acid + NADPH + H+ (R04440, EC 1.1.1.86). Catalysed by ketol-acid reductoisomerase: ilvC.
- Alternative to steps 2-3: (S)-2-Acetolactate => (R)-2,3-Dihydroxy-3-methylbutanoate. (R)-2,3-Dihydroxy-3-methylbutanoate + NADP+ <=> (S)-2-Acetolactate + NADPH + H+ (R04439, EC 1.1.1.86). Catalysed by ketol-acid reductoisomerase: ilvC.
4) (R)-2,3-Dihydroxy-3-methylbutanoate <=> 3-Methyl-2-oxobutanoic acid. (R)-2,3-Dihydroxy-3-methylbutanoate <=> 3-Methyl-2-oxobutanoic acid + H2O (R04441, EC 4.2.1.9). Catalysed by dihydroxy-acid dehydratase: ilvD (I6J00_06325), ilvD (I6J00_14215).
5) 3-Methyl-2-oxobutanoic acid <=> L-Valine. L-Valine + 2-Oxoglutarate <=> 3-Methyl-2-oxobutanoic acid + L-Glutamate (R01214, EC 2.6.1.42). Catalysed by branched-chain amino acid aminotransferase: I6J00_00275, I6J00_13855, I6J00_14210.
6) New starting compound: 2-Oxobutanoate <=> (S)-2-Aceto-2-hydroxybutanoate. Pyruvate + 2-Oxobutanoate <=> (S)-2-Aceto-2-hydroxybutanoate + CO2 (R08648, EC 2.2.1.6). Catalysed by acetolactate synthase I/II/III large subunit: ilvB; acetolactate synthase I/III small subunit: ilvN.
7) (S)-2-Aceto-2-hydroxybutanoate <=> (R)-3-Hydroxy-3-methyl-2-oxopentanoate (R05069, EC 1.1.1.86). Catalysed by ketol-acid reductoisomerase: ilvC.
8) (R)-3-Hydroxy-3-methyl-2-oxopentanoate <=> (R)-2,3-Dihydroxy-3-methylpentanoate. (R)-2,3-Dihydroxy-3-methylpentanoate + NADP+ <=> (R)-3-Hydroxy-3-methyl-2-oxopentanoate + NADPH + H+ (R05068, EC 1.1.1.86). Catalysed by ketol-acid reductoisomerase: ilvC.
9) (R)-2,3-Dihydroxy-3-methylpentanoate <=> (S)-3-Methyl-2-oxopentanoic acid. (R)-2,3-Dihydroxy-3-methylpentanoate <=> (S)-3-Methyl-2-oxopentanoic acid + H2O (R05070, EC 4.2.1.9). Catalysed by dihydroxy-acid dehydratase: ilvD.
10) (S)-3-Methyl-2-oxopentanoic acid <=> L-Isoleucine. L-Isoleucine + 2-Oxoglutarate <=> (S)-3-Methyl-2-oxopentanoic acid + L-Glutamate (R02199, EC 2.6.1.42). Catalysed by branched-chain amino acid aminotransferase: I6J00_00275, I6J00_13855, I6J00_14210.

Reaction sequence 2:
1) 5-Phospho-alpha-D-ribose 1-diphosphate <=> 1-(5-Phospho-D-ribosyl)-ATP. 1-(5-Phospho-D-ribosyl)-ATP + Diphosphate <=> ATP + 5-Phospho-alpha-D-ribose 1-diphosphate (R01071, EC 2.4.2.17). Catalysed by ATP phosphoribosyltransferase: I6J00_07695.
2) 1-(5-Phospho-D-ribosyl)-ATP <=> Phosphoribosyl-AMP. 1-(5-Phospho-D-ribosyl)-ATP + H2O <=> Phosphoribosyl-AMP + Diphosphate (R04035, EC 3.6.1.31). Catalysed by phosphoribosyl-AMP cyclohydrolase / phosphoribosyl-ATP pyrophosphohydrolase: I6J00_20315.
3) Phosphoribosyl-AMP <=> 5-(5-Phospho-D-ribosylaminoformimino)-1-(5-phosphoribosyl)-imidazole-4-carboxamide. Phosphoribosyl-AMP + H2O <=> 5-(5-Phospho-D-ribosylaminoformimino)-1-(5-phosphoribosyl)-imidazole-4-carboxamide (R04037, EC 3.5.4.19). Catalysed by phosphoribosyl-AMP cyclohydrolase / phosphoribosyl-ATP pyrophosphohydrolase: I6J00_20315.
4) 5-(5-Phospho-D-ribosylaminoformimino)-1-(5-phosphoribosyl)-imidazole-4-carboxamide <=> N-(5'-Phospho-D-1'-ribulosylformimino)-5-amino-1-(5''-phospho-D-ribosyl)-4-imidazolecarboxamide (R04640, EC 5.3.1.16). Catalysed by phosphoribosylformimino-5-aminoimidazole carboxamide ribotide isomerase: I6J00_20305.
5) N-(5'-Phospho-D-1'-ribulosylformimino)-5-amino-1-(5''-phospho-D-ribosyl)-4-imidazolecarboxamide <=> D-erythro-1-(Imidazol-4-yl)glycerol 3-phosphate. N-(5'-Phospho-D-1'-ribulosylformimino)-5-amino-1-(5''-phospho-D-ribosyl)-4-imidazolecarboxamide + L-Glutamine <=> D-erythro-1-(Imidazol-4-yl)glycerol 3-phosphate + 1-(5'-Phosphoribosyl)-5-amino-4-imidazolecarboxamide + L-Glutamate (R04558, EC 4.3.2.10). Catalysed by imidazole glycerol-phosphate synthase subunit HisF: hisF (I6J00_20310); imidazole glycerol-phosphate synthase subunit HisH: hisH (I6J00_20300).
6) D-erythro-1-(Imidazol-4-yl)glycerol 3-phosphate <=> 3-(Imidazol-4-yl)-2-oxopropyl phosphate. D-erythro-1-(Imidazol-4-yl)glycerol 3-phosphate <=> 3-(Imidazol-4-yl)-2-oxopropyl phosphate + H2O (R03457, EC 4.2.1.19). Catalysed by imidazoleglycerol-phosphate dehydratase / histidinol-phosphatase: hisB (I6J00_20295).
7) 3-(Imidazol-4-yl)-2-oxopropyl phosphate <=> L-Histidinol phosphate. L-Histidinol phosphate + 2-Oxoglutarate <=> 3-(Imidazol-4-yl)-2-oxopropyl phosphate + L-Glutamate (R03243, EC 2.6.1.9). Catalysed by histidinol-phosphate aminotransferase: hisC (I6J00_20290).
8) L-Histidinol phosphate <=> L-Histidinol. L-Histidinol phosphate + H2O <=> L-Histidinol + Orthophosphate (R03013, EC 3.1.3.15). Catalysed by imidazoleglycerol-phosphate dehydratase / histidinol-phosphatase: hisB.
9) L-Histidinol <=> L-Histidinal. L-Histidinol + NAD+ <=> L-Histidinal + NADH + H+ (R03012, EC 1.1.1.23). Catalysed by histidinol dehydrogenase: hisD (I6J00_07700).
10) L-Histidinal <=> L-Histidine. L-Histidinal + H2O + NAD+ <=> L-Histidine + NADH + H+ (R01163, EC 1.1.1.23). Catalysed by histidinol dehydrogenase: hisD.

Reaction sequence 3:
1) L-Glutamate <=> L-Glutamyl-tRNA(Glu). tRNA(Glu) + L-Glutamate + ATP <=> L-Glutamyl-tRNA(Glu) + Diphosphate + AMP (R05578, EC 6.1.1.17). Catalysed by glutamyl-tRNA synthetase: I6J00_14840.
2) L-Glutamyl-tRNA(Glu) <=> (S)-4-Amino-5-oxopentanoate. L-Glutamyl-tRNA(Glu) + NADPH + H+ <=> (S)-4-Amino-5-oxopentanoate + tRNA(Glu) + NADP+ (R04109, EC 1.2.1.70). Catalysed by glutamyl-tRNA reductase: hemA (I6J00_19885).
3) (S)-4-Amino-5-oxopentanoate <=> 5-Aminolevulinate. 5-Aminolevulinate <=> (S)-4-Amino-5-oxopentanoate (R02272, EC 5.4.3.8). Catalysed by glutamate-1-semialdehyde 2,1-aminomutase: I6J00_00075, hemL (I6J00_19865).
4) 5-Aminolevulinate <=> Porphobilinogen. 2 5-Aminolevulinate <=> Porphobilinogen + 2 H2O (R00036, EC 4.2.1.24). Catalysed by porphobilinogen synthase: hemB (I6J00_19875).
5) Porphobilinogen <=> Hydroxymethylbilane. 4 Porphobilinogen + H2O <=> Hydroxymethylbilane + 4 Ammonia (R00084, EC 2.5.1.61). Catalysed by hydroxymethylbilane synthase: hemC (I6J00_19880).
6) Hydroxymethylbilane <=> Uroporphyrinogen III. Hydroxymethylbilane <=> Uroporphyrinogen III + H2O (R03165, EC 4.2.1.75). Catalysed by uroporphyrinogen-III synthase: I6J00_14755.
7) Uroporphyrinogen III <=> Coproporphyrinogen III. Uroporphyrinogen III <=> Coproporphyrinogen III + 4 CO2 (R03197, EC 4.1.1.37). Catalysed by uroporphyrinogen decarboxylase: I6J00_13140.
8) Coproporphyrinogen III <=> Protoporphyrinogen IX. Coproporphyrinogen III + Oxygen <=> Protoporphyrinogen IX + 2 CO2 + 2 H2O (R03220, EC 1.3.3.3). Catalysed by coproporphyrinogen III oxidase: hemF (I6J00_02590). Alternatively: Coproporphyrinogen III + 2 S-Adenosyl-L-methionine <=> Protoporphyrinogen IX + 2 CO2 + 2 L-Methionine + 2 5'-Deoxyadenosine (R06895, EC 1.3.98.3). Catalysed by oxygen-independent coproporphyrinogen III oxidase: hemN (I6J00_24605).
9) Protoporphyrinogen IX => Protoporphyrin. Protoporphyrinogen IX + 3 Acceptor <=> Protoporphyrin + 3 Reduced acceptor (R12605, EC 1.3.99.-). Catalysed by protoporphyrinogen IX oxidase: I6J00_13135.
10) Protoporphyrin <=> Heme. Protoporphyrin + Fe2+ <=> Heme + 2 H+ (R00310, EC 4.98.1.1). Catalysed by protoporphyrin/coproporphyrin ferrochelatase: hemH (I6J00_15265).

Reaction sequence 4:
1) GTP <=> 2,5-Diamino-6-(5-phospho-D-ribosylamino)pyrimidin-4(3H)-one. GTP + 4 H2O <=> Formate + 2,5-Diamino-6-(5-phospho-D-ribosylamino)pyrimidin-4(3H)-one + 2 Orthophosphate (R00425, EC 3.5.4.25). Catalysed by 3,4-dihydroxy 2-butanone 4-phosphate synthase / GTP cyclohydrolase II: I6J00_13115.
2) 2,5-Diamino-6-(5-phospho-D-ribosylamino)pyrimidin-4(3H)-one <=> 5-Amino-6-(5'-phosphoribosylamino)uracil. 2,5-Diamino-6-(5-phospho-D-ribosylamino)pyrimidin-4(3H)-one + H2O <=> 5-Amino-6-(5'-phosphoribosylamino)uracil + Ammonia (R03459, EC 3.5.4.26). Catalysed by diaminohydroxyphosphoribosylaminopyrimidine deaminase / 5-amino-6-(5-phosphoribosylamino)uracil reductase: ribD (I6J00_07790).
3) 5-Amino-6-(5'-phosphoribosylamino)uracil <=> 5-Amino-6-(5'-phospho-D-ribitylamino)uracil. 5-Amino-6-(5'-phospho-D-ribitylamino)uracil + NADP+ <=> 5-Amino-6-(5'-phosphoribosylamino)uracil + NADPH + H+ (R03458, EC 1.1.1.193). Catalysed by diaminohydroxyphosphoribosylaminopyrimidine deaminase / 5-amino-6-(5-phosphoribosylamino)uracil reductase: ribD.
4) 5-Amino-6-(5'-phospho-D-ribitylamino)uracil <=> 5-Amino-6-(1-D-ribitylamino)uracil. 5-Amino-6-(5'-phospho-D-ribitylamino)uracil + H2O <=> 5-Amino-6-(1-D-ribitylamino)uracil + Orthophosphate (R07280, EC 3.1.3.104). Catalysed by FMN hydrolase / 5-amino-6-(5-phospho-D-ribitylamino)uracil phosphatase: I6J00_00230.
5) New starting compound: D-Ribulose 5-phosphate <=> L-3,4-Dihydroxybutan-2-one 4-phosphate. D-Ribulose 5-phosphate <=> L-3,4-Dihydroxybutan-2-one 4-phosphate + Formate (R07281, EC 4.1.99.12). Catalysed by 3,4-dihydroxy 2-butanone 4-phosphate synthase: ribB (I6J00_03205); 3,4-dihydroxy 2-butanone 4-phosphate synthase / GTP cyclohydrolase II: I6J00_13115.
6) 5-Amino-6-(1-D-ribitylamino)uracil + L-3,4-Dihydroxybutan-2-one 4-phosphate <=> 6,7-Dimethyl-8-(D-ribityl)lumazine. 5-Amino-6-(1-D-ribitylamino)uracil + L-3,4-Dihydroxybutan-2-one 4-phosphate <=> 6,7-Dimethyl-8-(D-ribityl)lumazine + 2 H2O + Orthophosphate (R04457, EC 2.5.1.78). Catalysed by 6,7-dimethyl-8-ribityllumazine synthase: I6J00_18565.
7) 6,7-Dimethyl-8-(D-ribityl)lumazine <=> Riboflavin. 2 6,7-Dimethyl-8-(D-ribityl)lumazine <=> Riboflavin + 5-Amino-6-(1-D-ribitylamino)uracil (R00066, EC 2.5.1.9). Catalysed by riboflavin synthase: I6J00_00605.
8) Riboflavin <=> FMN. ATP + Riboflavin <=> ADP + FMN (R00549, EC 2.7.1.26). Catalysed by riboflavin kinase / FMN adenylyltransferase: I6J00_07525.
9) FMN <=> FAD. ATP + FMN <=> Diphosphate + FAD (R00161, EC 2.7.7.2). Catalysed by riboflavin kinase / FMN adenylyltransferase: I6J00_07525.

Reaction sequence 5:
1) D-Glyceraldehyde 3-phosphate + Pyruvate <=> 1-Deoxy-D-xylulose 5-phosphate. Pyruvate + D-Glyceraldehyde 3-phosphate <=> 1-Deoxy-D-xylulose 5-phosphate + CO2 (R05636, EC 2.2.1.7). Catalysed by 1-deoxy-D-xylulose-5-phosphate synthase: I6J00_04740, I6J00_16910.
2) 1-Deoxy-D-xylulose 5-phosphate <=> 2-C-Methyl-D-erythritol 4-phosphate. 2-C-Methyl-D-erythritol 4-phosphate + NADP+ <=> 1-Deoxy-D-xylulose 5-phosphate + NADPH + H+ (R05688, EC 1.1.1.267). Catalysed by 1-deoxy-D-xylulose-5-phosphate reductoisomerase: I6J00_07315.
3) 2-C-Methyl-D-erythritol 4-phosphate <=> 4-(Cytidine 5'-diphospho)-2-C-methyl-D-erythritol. 2-C-Methyl-D-erythritol 4-phosphate + CTP <=> 4-(Cytidine 5'-diphospho)-2-C-methyl-D-erythritol + Diphosphate (R05633, EC 2.7.7.60). Catalysed by 2-C-methyl-D-erythritol 4-phosphate cytidylyltransferase: I6J00_07725.
4) 4-(Cytidine 5'-diphospho)-2-C-methyl-D-erythritol <=> 2-Phospho-4-(cytidine 5'-diphospho)-2-C-methyl-D-erythritol. 4-(Cytidine 5'-diphospho)-2-C-methyl-D-erythritol + ATP <=> 2-Phospho-4-(cytidine 5'-diphospho)-2-C-methyl-D-erythritol + ADP (R05634, EC 2.7.1.148). Catalysed by 4-diphosphocytidyl-2-C-methyl-D-erythritol kinase: I6J00_02560.
5) 2-Phospho-4-(cytidine 5'-diphospho)-2-C-methyl-D-erythritol <=> 2-C-Methyl-D-erythritol 2,4-cyclodiphosphate. 2-Phospho-4-(cytidine 5'-diphospho)-2-C-methyl-D-erythritol <=> 2-C-Methyl-D-erythritol 2,4-cyclodiphosphate + CMP (R05637, EC 4.6.1.12). Catalysed by 2-C-methyl-D-erythritol 2,4-cyclodiphosphate synthase: I6J00_14075.
6) 2-C-Methyl-D-erythritol 2,4-cyclodiphosphate <=> 1-Hydroxy-2-methyl-2-butenyl 4-diphosphate. 2-C-Methyl-D-erythritol 2,4-cyclodiphosphate + 2 Reduced ferredoxin <=> 1-Hydroxy-2-methyl-2-butenyl 4-diphosphate + H2O + 2 Oxidized ferredoxin (R08689, EC 1.17.7.1). Catalysed by (E)-4-hydroxy-3-methylbut-2-enyl-diphosphate synthase: ispG (I6J00_13295). Alternatively: 1-Hydroxy-2-methyl-2-butenyl 4-diphosphate + H2O + Oxidized flavodoxin <=> 2-C-Methyl-D-erythritol 2,4-cyclodiphosphate + Reduced flavodoxin (R10859, EC 1.17.7.3). Catalysed by (E)-4-hydroxy-3-methylbut-2-enyl-diphosphate synthase: ispG.
7) 1-Hydroxy-2-methyl-2-butenyl 4-diphosphate <=> Isopentenyl diphosphate. 1-Hydroxy-2-methyl-2-butenyl 4-diphosphate + 2 Reduced ferredoxin + 2 H+ <=> Isopentenyl diphosphate + 2 Oxidized ferredoxin + H2O (R05884, EC 1.17.7.4). Catalysed by 4-hydroxy-3-methylbut-2-en-1-yl diphosphate reductase: I6J00_15270.
8) Isopentenyl diphosphate <=> Dimethylallyl diphosphate (R01123, EC 5.3.3.2). Catalysed by isopentenyl-diphosphate Delta-isomerase: idi (I6J00_17190).

Reaction sequence 6:
1) L-Aspartate <=> 4-Phospho-L-aspartate. ATP + L-Aspartate <=> ADP + 4-Phospho-L-aspartate (R00480, EC 2.7.2.4). Catalysed by aspartate kinase: I6J00_00390, I6J00_03430; bifunctional aspartokinase / homoserine dehydrogenase 1: thrA (I6J00_13000).
2) 4-Phospho-L-aspartate <=> L-Aspartate 4-semialdehyde. L-Aspartate 4-semialdehyde + Orthophosphate + NADP+ <=> 4-Phospho-L-aspartate + NADPH + H+ (R02291, EC 1.2.1.11). Catalysed by aspartate-semialdehyde dehydrogenase: I6J00_15295.
3) L-Aspartate 4-semialdehyde <=> (2S,4S)-4-Hydroxy-2,3,4,5-tetrahydrodipicolinate. L-Aspartate 4-semialdehyde + Pyruvate <=> (2S,4S)-4-Hydroxy-2,3,4,5-tetrahydrodipicolinate + H2O (R10147, EC 4.3.3.7). Catalysed by 4-hydroxy-tetrahydrodipicolinate synthase: I6J00_11930.
4) (2S,4S)-4-Hydroxy-2,3,4,5-tetrahydrodipicolinate <=> 2,3,4,5-Tetrahydrodipicolinate. 2,3,4,5-Tetrahydrodipicolinate + NAD+ + H2O <=> (2S,4S)-4-Hydroxy-2,3,4,5-tetrahydrodipicolinate + NADH + H+ (R04198, EC 1.17.1.8). Catalysed by 4-hydroxy-tetrahydrodipicolinate reductase: I6J00_06905, dapB (I6J00_14885). Alternatively: 2,3,4,5-Tetrahydrodipicolinate + NADP+ + H2O <=> (2S,4S)-4-Hydroxy-2,3,4,5-tetrahydrodipicolinate + NADPH + H+ (R04199, EC 1.17.1.8). Catalysed by 4-hydroxy-tetrahydrodipicolinate reductase: I6J00_06905, dapB.
5) 2,3,4,5-Tetrahydrodipicolinate <=> LL-2,6-Diaminoheptanedioate. LL-2,6-Diaminoheptanedioate + 2-Oxoglutarate <=> 2,3,4,5-Tetrahydrodipicolinate + L-Glutamate + H2O (R07613, EC 2.6.1.83). Catalysed by LL-diaminopimelate aminotransferase: I6J00_08185.
6) LL-2,6-Diaminoheptanedioate <=> meso-2,6-Diaminoheptanedioate (R02735, EC 5.1.1.7). Catalysed by diaminopimelate epimerase: I6J00_14815.
7) meso-2,6-Diaminoheptanedioate <=> L-Lysine. meso-2,6-Diaminoheptanedioate <=> L-Lysine + CO2 (R00451, EC 4.1.1.20). Catalysed by diaminopimelate decarboxylase: lysA (I6J00_00395).

Reaction sequence 7:
1) Chorismate <=> Anthranilate. Chorismate + Ammonia <=> Anthranilate + Pyruvate + H2O (R00985, EC 4.1.3.27). Catalysed by anthranilate synthase component I: I6J00_19190; anthranilate synthase component II: I6J00_19180. Alternatively: Chorismate + L-Glutamine <=> Anthranilate + Pyruvate + L-Glutamate (R00986, EC 4.1.3.27). Catalysed by anthranilate synthase component I: I6J00_19190; anthranilate synthase component II: I6J00_19180.
2) Anthranilate <=> N-(5-Phospho-D-ribosyl)anthranilate. N-(5-Phospho-D-ribosyl)anthranilate + Diphosphate <=> Anthranilate + 5-Phospho-alpha-D-ribose 1-diphosphate (R01073, EC 2.4.2.18). Catalysed by anthranilate phosphoribosyltransferase: trpD (I6J00_20970).
3) N-(5-Phospho-D-ribosyl)anthranilate <=> 1-(2-Carboxyphenylamino)-1-deoxy-D-ribulose 5-phosphate (R03509, EC 5.3.1.24). Catalysed by phosphoribosylanthranilate isomerase: I6J00_20965.
4) 1-(2-Carboxyphenylamino)-1-deoxy-D-ribulose 5-phosphate <=> Indoleglycerol phosphate. 1-(2-Carboxyphenylamino)-1-deoxy-D-ribulose 5-phosphate <=> Indoleglycerol phosphate + CO2 + H2O (R03508, EC 4.1.1.48). Catalysed by indole-3-glycerol phosphate synthase: trpC (I6J00_19175).
5) Indoleglycerol phosphate <=> L-Tryptophan. L-Serine + Indoleglycerol phosphate <=> L-Tryptophan + D-Glyceraldehyde 3-phosphate + H2O (R02722, EC 4.2.1.20). Catalysed by tryptophan synthase alpha chain: I6J00_20955; tryptophan synthase beta chain: trpB (I6J00_05685), trpB (I6J00_20960).

Reaction sequence 8:
1) L-Aspartate <=> 4-Phospho-L-aspartate. Reaction R00480 (I6J00_00390, I6J00_03430, thrA), as in step 1 of reaction sequence 6.
2) 4-Phospho-L-aspartate <=> L-Aspartate 4-semialdehyde. Reaction R02291 (I6J00_15295), as in step 2 of reaction sequence 6.
3) L-Aspartate 4-semialdehyde <=> L-Homoserine. L-Homoserine + NAD+ <=> L-Aspartate 4-semialdehyde + NADH + H+ (R01773, EC 1.1.1.3). Catalysed by homoserine dehydrogenase: I6J00_06775; bifunctional aspartokinase / homoserine dehydrogenase 1: thrA. Alternatively: L-Homoserine + NADP+ <=> L-Aspartate 4-semialdehyde + NADPH + H+ (R01775, EC 1.1.1.3). Catalysed by homoserine dehydrogenase: I6J00_06775; bifunctional aspartokinase / homoserine dehydrogenase 1: thrA.
4) L-Homoserine <=> O-Phospho-L-homoserine. ATP + L-Homoserine <=> ADP + O-Phospho-L-homoserine (R01771, EC 2.7.1.39). Catalysed by homoserine kinase: I6J00_12995.
5) O-Phospho-L-homoserine <=> L-Threonine. O-Phospho-L-homoserine + H2O <=> L-Threonine + Orthophosphate (R01466, EC 4.2.3.1). Catalysed by threonine synthase: thrC (I6J00_12990).

Reaction sequence 9 (genes listed for only part of it):
1) Geranylgeranyl diphosphate <=> Prephytoene diphosphate. 2 Geranylgeranyl diphosphate <=> Diphosphate + Prephytoene diphosphate (R02065, EC 2.5.1.32). Catalysed by 15-cis-phytoene synthase: I6J00_10320.
2) Prephytoene diphosphate <=> 15-cis-Phytoene. Prephytoene diphosphate <=> Diphosphate + 15-cis-Phytoene (R04218, EC 2.5.1.32). Catalysed by 15-cis-phytoene synthase: I6J00_10320.
3) 15-cis-Phytoene <=> 15,9'-dicis-Phytofluene. Reaction R09653. No gene is listed for this step.
4) 15,9'-dicis-Phytofluene <=> 9,15,9'-tricis-zeta-Carotene. Reaction R09654. No gene is listed for this step.
5) 9,15,9'-tricis-zeta-Carotene <=> 9,9'-dicis-zeta-Carotene. Reaction R09655. No gene is listed for this step.
6) 9,9'-dicis-zeta-Carotene <=> 7,9,9'-tricis-Neurosporene. Reaction R09656. No gene is listed for this step.
7) 7,9,9'-tricis-Neurosporene <=> 7,9,7',9'-tetracis-Lycopene. Reaction R09658. No gene is listed for this step.
8) 7,9,7',9'-tetracis-Lycopene <=> Lycopene. Reaction R07512. No gene is listed for this step.
9) From the product of step 2: 15-cis-Phytoene <=> all-trans-Phytofluene. 15-cis-Phytoene + Acceptor <=> all-trans-Phytofluene + Reduced acceptor (R09692, EC 1.3.99.28, 1.3.99.29, 1.3.99.31). Catalysed by phytoene desaturase: crtI (I6J00_10325).
10) all-trans-Phytofluene <=> all-trans-zeta-Carotene. all-trans-Phytofluene + Acceptor <=> all-trans-zeta-Carotene + Reduced acceptor (R04787, EC 1.3.99.28, 1.3.99.29, 1.3.99.31). Catalysed by phytoene desaturase: crtI.
11) all-trans-zeta-Carotene <=> all-trans-Neurosporene. all-trans-zeta-Carotene + Reduced acceptor + Oxygen <=> all-trans-Neurosporene + 2 H2O + Acceptor (R04798, EC 1.3.99.26, 1.3.99.28, 1.3.99.31). Catalysed by phytoene desaturase: crtI.
12) all-trans-Neurosporene <=> Lycopene. all-trans-Neurosporene + Reduced acceptor + Oxygen <=> Lycopene + Acceptor + 2 H2O (R04800, EC 1.3.99.26, 1.3.99.31). Catalysed by phytoene desaturase: crtI.

Reaction sequence 10:
1) 3-Methyl-2-oxobutanoic acid + Acetyl-CoA <=> alpha-Isopropylmalate. alpha-Isopropylmalate + CoA <=> Acetyl-CoA + 3-Methyl-2-oxobutanoic acid + H2O (R01213, EC 2.3.3.13). Catalysed by 2-isopropylmalate synthase: I6J00_14260.
2) alpha-Isopropylmalate <=> (2R,3S)-3-Isopropylmalate. alpha-Isopropylmalate <=> 2-Isopropylmaleate + H2O (R03968, EC 4.2.1.33). Catalysed by 3-isopropylmalate/(R)-2-methylmalate dehydratase large subunit: leuC (I6J00_14240); 3-isopropylmalate/(R)-2-methylmalate dehydratase small subunit: leuD (I6J00_14245). Then: (2R,3S)-3-Isopropylmalate <=> 2-Isopropylmaleate + H2O (R04001, EC 4.2.1.33). Catalysed by 3-isopropylmalate/(R)-2-methylmalate dehydratase large subunit: leuC; 3-isopropylmalate/(R)-2-methylmalate dehydratase small subunit: leuD.
3) (2R,3S)-3-Isopropylmalate => 4-Methyl-2-oxopentanoate. (2R,3S)-3-Isopropylmalate + NAD+ <=> (2S)-2-Isopropyl-3-oxosuccinate + NADH + H+ (R04426, EC 1.1.1.85). Catalysed by 3-isopropylmalate dehydrogenase: leuB (I6J00_14255). Then: 4-Methyl-2-oxopentanoate + CO2 <=> (2S)-2-Isopropyl-3-oxosuccinate (R01652). Non-enzymatic.

Reaction sequence 11:
1) D-Glucose 1-phosphate <=> dTDP-glucose. dTTP + D-Glucose 1-phosphate <=> Diphosphate + dTDP-glucose (R02328, EC 2.7.7.24). Catalysed by glucose-1-phosphate thymidylyltransferase: rfbA (I6J00_17835).
2) dTDP-glucose <=> dTDP-4-oxo-6-deoxy-D-glucose. dTDP-glucose <=> dTDP-4-oxo-6-deoxy-D-glucose + H2O (R06513, EC 4.2.1.46). Catalysed by dTDP-glucose 4,6-dehydratase: rfbB (I6J00_17820), I6J00_18940.
3) dTDP-4-oxo-6-deoxy-D-glucose <=> dTDP-4-dehydro-beta-L-rhamnose (R06514, EC 5.1.3.13). Catalysed by dTDP-4-dehydrorhamnose 3,5-epimerase: rfbC (I6J00_17825).
4) dTDP-4-dehydro-beta-L-rhamnose <=> dTDP-L-rhamnose. dTDP-L-rhamnose + NADP+ <=> dTDP-4-dehydro-beta-L-rhamnose + NADPH + H+ (R02777, EC 1.1.1.133). Catalysed by dTDP-4-dehydrorhamnose reductase: rfbD (I6J00_17830), I6J00_21085.

Reaction sequence 12:
1) Dimethylallyl diphosphate + Isopentenyl diphosphate <=> Geranyl diphosphate. Dimethylallyl diphosphate + Isopentenyl diphosphate <=> Diphosphate + Geranyl diphosphate (R01658, EC 2.5.1.1). Catalysed by geranylgeranyl diphosphate synthase, type II: I6J00_13795.
2) Geranyl diphosphate + Isopentenyl diphosphate <=> trans,trans-Farnesyl diphosphate. Geranyl diphosphate + Isopentenyl diphosphate <=> Diphosphate + trans,trans-Farnesyl diphosphate (R02003, EC 2.5.1.10). Catalysed by geranylgeranyl diphosphate synthase, type II: I6J00_13795.
3) trans,trans-Farnesyl diphosphate + Isopentenyl diphosphate <=> Geranylgeranyl diphosphate. trans,trans-Farnesyl diphosphate + Isopentenyl diphosphate <=> Diphosphate + Geranylgeranyl diphosphate (R02061, EC 2.5.1.29). Catalysed by geranylgeranyl diphosphate synthase, type II: I6J00_13795.

Reaction sequence 13:
1) L-Serine <=> O-Acetyl-L-serine. L-Serine + Acetyl-CoA <=> O-Acetyl-L-serine + CoA (R00586, EC 2.3.1.30). Catalysed by serine O-acetyltransferase: I6J00_21840.
2) O-Acetyl-L-serine + Hydrogen sulfide <=> L-Cysteine. O-Acetyl-L-serine + Hydrogen sulfide <=> L-Cysteine + Acetate (R00897, EC 2.5.1.47). Catalysed by cysteine synthase: I6J00_00505.

Reaction sequence 14 (genes listed for only part of it):
1) L-Glutamyl-tRNA(Glu) <=> (S)-4-Amino-5-oxopentanoate. Reaction R04109 (hemA), as in step 2 of reaction sequence 3.
2) (S)-4-Amino-5-oxopentanoate <=> 5-Aminolevulinate. Reaction R02272 (I6J00_00075, hemL), as in step 3 of reaction sequence 3.
3) 5-Aminolevulinate <=> Porphobilinogen. Reaction R00036 (hemB), as in step 4 of reaction sequence 3.
4) Porphobilinogen <=> Hydroxymethylbilane. Reaction R00084 (hemC), as in step 5 of reaction sequence 3.
5) Hydroxymethylbilane <=> Uroporphyrinogen III. Reaction R03165 (I6J00_14755), as in step 6 of reaction sequence 3.
6) Uroporphyrinogen III <=> Precorrin 2. 2 S-Adenosyl-L-methionine + Uroporphyrinogen III <=> 2 S-Adenosyl-L-homocysteine + Precorrin 2 (R03194, EC 2.1.1.107). Catalysed by uroporphyrin-III C-methyltransferase: cobA (I6J00_03500), cobA (I6J00_23700).
7) Precorrin 2 <=> Sirohydrochlorin. Precorrin 2 + NAD+ <=> Sirohydrochlorin + NADH + H+ (R03947, EC 1.3.1.76). Catalysed by precorrin-2 dehydrogenase: I6J00_03495.
8) Sirohydrochlorin <=> Siroheme. Reaction R02864. No gene is listed for this step.

Reaction sequence 15 (genes listed for only part of it):
1) Phosphoenolpyruvate + D-Erythrose 4-phosphate <=> 2-Dehydro-3-deoxy-D-arabino-heptonate 7-phosphate. Reaction R01826. No gene is listed for this step.
2) 2-Dehydro-3-deoxy-D-arabino-heptonate 7-phosphate <=> 3-Dehydroquinate. 2-Dehydro-3-deoxy-D-arabino-heptonate 7-phosphate <=> 3-Dehydroquinate + Orthophosphate (R03083, EC 4.2.3.4). Catalysed by 3-dehydroquinate synthase: aroB (I6J00_00830).
3) 3-Dehydroquinate <=> 3-Dehydroshikimate. 3-Dehydroquinate <=> 3-Dehydroshikimate + H2O (R03084, EC 4.2.1.10). Catalysed by 3-dehydroquinate dehydratase II: aroQ (I6J00_07530).
4) 3-Dehydroshikimate <=> Shikimate. Reaction R02413. No gene is listed for this step.
5) Shikimate <=> Shikimate 3-phosphate. ATP + Shikimate <=> ADP + Shikimate 3-phosphate (R02412, EC 2.7.1.71). Catalysed by shikimate kinase: I6J00_21815.
6) Shikimate 3-phosphate <=> 5-O-(1-Carboxyvinyl)-3-phosphoshikimate. Phosphoenolpyruvate + Shikimate 3-phosphate <=> Orthophosphate + 5-O-(1-Carboxyvinyl)-3-phosphoshikimate (R03460, EC 2.5.1.19). Catalysed by 3-phosphoshikimate 1-carboxyvinyltransferase: aroA (I6J00_11820).
7) 5-O-(1-Carboxyvinyl)-3-phosphoshikimate <=> Chorismate. 5-O-(1-Carboxyvinyl)-3-phosphoshikimate <=> Chorismate + Orthophosphate (R01714, EC 4.2.3.5). Catalysed by chorismate synthase: aroC (I6J00_11825).

The pathway described above: Biosynthesis of secondary metabolites - Sphingobacterium multivorum
KEGG pathway smui01110
Class: Pathway map
